Tetracycline biosynthesis in Bacillus clausii (strain KSM-K16)
Subsystem of Path2Models BMID000000140784, a genome-scale metabolic model of Bacillus clausii (strain KSM-K16). It holds 1 reaction and 6 genes.
The model assigns no subsystems; reactions are grouped by the KEGG pathway of their KEGG reaction, so a group may be only a fragment of its pathway. Arrows are two-way because the pipeline did not curate directions.

- H(+) + malonyl-CoA(5-) + ADP + phosphate ⇌ acetyl-CoA(4-) + ATP + bicarbonate in the intracellular. Acetyl-CoA:carbon-dioxide ligase (ADP-forming) (EC 6.4.1.2), encoded by ABC1507 or ABC1508 or ABC2468 or ABC2469 or ABC2720 or ABC2721.

Genes: ABC1507, ABC1508, ABC2468, ABC2469, ABC2720, ABC2721